Glycolysis / Gluconeogenesis in an organism or community that the file does not name
Subsystem of S5_minglc_871_04-11-2021 (andreas-wagner-uzh/community-assembly-2022), a genome-scale metabolic model of an organism or community that the file does not name. It holds 8 reactions.
The model file names no subsystems; reactions are grouped by the subsystem or pathway that their identifiers have in BiGG, VMH, KEGG or MetaCyc, so a group may be only a fragment of its pathway.

1. RXN-6182 (R02740)
   6-O-phosphonato-alpha-D-glucopyranose ⇌ 6-O-phosphonato-beta-D-fructofuranose  (cytosol)

2. D-glyceraldehyde 3-phosphate:NADP+ oxidoreductase (R01058)
   H2O + NADP + Glyceraldehyde3-phosphate → NADPH + H+ + 3pg  (cytosol)

3. 3-Phospho-D-glycerate 1,2-phosphomutase (R01516)
   H2O + DPG ⇌ Phosphate + 3pg  (cytosol)

4. D-fructose 1,6-diphosphatase (R04780)
   H2O + 1,6-di-O-phosphonato-beta-D-fructofuranose → Phosphate + 6-O-phosphonato-beta-D-fructofuranose  (cytosol)

5. alpha-D-Glucose 6-phosphate phosphohydrolase (R01788)
   H2O + 6-O-phosphonato-alpha-D-glucopyranose → Phosphate + ALPHA-D-GLUCOSE  (cytosol)

6. 3-Phospho-D-glyceroyl phosphate 2,3-phosphomutase (R01662)
   1,3-Bisphospho-D-glycerate ⇌ DPG  (cytosol)

7. pyruvate:thiamin diphosphate acetaldehydetransferase (R00014)
   Pyruvate + TPP → CO2 + 2-Hydroxyethyl-ThPP  (cytosol)

8. rxn00544 (R00755)
   2-Hydroxyethyl-ThPP → TPP + Acetaldehyde  (cytosol)